Phospholipid Biosynthesis CL(10:0/19:1(9Z)/10:0/19:1(9Z)) (SMP0557481)

Organism: Bacteroides stercoris ATCC 43183
Category: Metabolite Pathway / Metabolic
Propagated by homology from SMP0001778

Description
Phospholipids are membrane components in E. coli. The major phospholipids of E. coli are phosphatidylethanolamine, phosphatidylglycerol, and cardiolipin. All phospholipids contain sn-glycerol-3-phosphate esterified with fatty acids at the sn-1 and sn-2 positions. The reaction starts from a glycerone phosphate (dihydroxyacetone phosphate) produced in glycolysis. The glycerone phosphate is transformed into an sn-glycerol 3-phosphate (glycerol 3 phosphate) by NADPH-driven glycerol-3-phosphate dehydrogenase. sn-Glycerol 3-phosphate is transformed to a 1-acyl-sn-glycerol 3-phosphate (lysophosphatidic acid). This can be achieved by an sn-glycerol-3-phosphate acyltransferase that interacts either with a long-chain acyl-CoA or with an acyl-[acp]. The 1-acyl-sn-glycerol 3-phosphate is transformed into a 1,2-diacyl-sn-glycerol 3-phosphate (phosphatidic acid) through a 1-acylglycerol-3-phosphate O-acyltransferase. This compound is then converted into a CPD-diacylglycerol through a CTP phosphatidate cytididyltransferase. CPD-diacylglycerol can be transformed either into an L-1-phosphatidylserine or an L-1-phosphatidylglycerol-phosphate through a phosphatidylserine synthase or a phosphatidylglycerophosphate synthase, respectively. The L-1-phosphatidylserine transforms into L-1-phosphatidylethanolamine through a phosphatidylserine decarboxylase. On the other hand, L-1-phosphatidylglycerol-phosphate gets transformed into an L-1-phosphatidyl-glycerol through a phosphatidylglycerophosphatase. These 2 products combine to produce a cardiolipin and an ethanolamine. The L-1 phosphatidyl-glycerol can also interact with cardiolipin synthase resulting in a glycerol and a cardiolipin.